One subsystem of 1358.0 (lanl/friendlyNets), a genome-scale metabolic model of Lactococcus lactis: 21 reactions and 18 genes.
The model file names no subsystems; reactions are grouped by the subsystem or pathway that their identifiers have in BiGG, VMH, KEGG or MetaCyc, so a group may be only a fragment of its pathway.

- Shikimate + ATP -> 3-phosphoshikimate + ADP + H+ in the cytosol. ATP:shikimate 3-phosphotransferase (EC 2.7.1.71), encoded by WP_129881040.1.
- Phosphoenolpyruvate + 3-phosphoshikimate <-> Phosphate + 5-O--1-Carboxyvinyl-3-phosphoshikimate in the cytosol. Phosphoenolpyruvate:3-phosphoshikimate 5-O-(1-carboxyvinyl)-transferase (EC 2.5.1.19), encoded by WP_129881041.1.
- 5-O--1-Carboxyvinyl-3-phosphoshikimate -> Phosphate + Chorismate in the cytosol. 5-O-(1-Carboxyvinyl)-3-phosphoshikimate phosphate-lyase (chorismate-forming) (EC 4.2.3.5), encoded by WP_038601780.1.
- Chorismate + L-Glutamine -> Anthranilate + Pyruvate + L-Glutamate + H+ in the cytosol. Chorismate pyruvate-lyase (amino-accepting) (EC 4.1.3.27), encoded by WP_129880904.1 and WP_129880903.1.
- Anthranilate + PRPP -> PPi + H+ + N-5-phosphoribosyl-anthranilate in the cytosol. N-(5-Phospho-D-ribosyl)anthranilate:pyrophosphate phosphoribosyl-transferase (EC 2.4.2.18), encoded by WP_047206484.1.
- N-5-phosphoribosyl-anthranilate <-> 1-(2-carboxyphenylamino)-1-deoxyribulose 5-phosphate in the cytosol. N-(5-Phospho-beta-D-ribosyl)anthranilate ketol-isomerase (EC 5.3.1.24), encoded by WP_129880902.1.
- H+ + 1-(2-carboxyphenylamino)-1-deoxyribulose 5-phosphate -> H2O + CO2 + Indoleglycerol phosphate in the cytosol. 1-(2-Carboxyphenylamino)-1-deoxy-D-ribulose-5-phosphate carboxy-lyase(cyclizing) (EC 4.1.1.48), encoded by WP_058204744.1.
- Indoleglycerol phosphate <-> Glyceraldehyde3-phosphate + indol in the cytosol. (1S,2R)-1-C-(indol-3-yl)glycerol 3-phosphate D-glyceraldehyde-3-phosphate-lyase (EC 4.1.2.8, 4.2.1.20), encoded by WP_129880901.1 and WP_129880900.1.
- L-Serine + indol -> L-Tryptophan + H2O in the cytosol. L-serine hydro-lyase (adding indole; L-tryptophan-forming) (EC 4.2.1.122, 4.2.1.20), encoded by WP_129880901.1 and WP_129880900.1.
- Chorismate -> Prephenate in the cytosol. Chorismate pyruvatemutase (EC 5.4.99.5), encoded by WP_023190154.1 or WP_058203948.1.
- Prephenate + NAD -> p-hydroxyphenylpyruvate + NADH + CO2 in the cytosol. Prephenate:NAD+ oxidoreductase(decarboxylating) (EC 1.3.1.12), encoded by WP_129881042.1 or WP_129881041.1.
- NADP + Prephenate -> NADPH + CO2 + p-hydroxyphenylpyruvate in the cytosol. Prephenate:NADP+ oxidoreductase(decarboxylating) (EC 1.3.1.13), encoded by WP_129881042.1.
- H+ + Prephenate -> Phenylpyruvate + H2O + CO2 in the cytosol. prephenate hydro-lyase (decarboxylating; phenylpyruvate-forming) (EC 4.2.1.51, 4.2.1.91), encoded by WP_023190154.1 or WP_058203948.1.
- NH3 + Chorismate -> H2O + Pyruvate + H+ + Anthranilate in the cytosol. chorismate pyruvate-lyase (amino-accepting; anthranilate-forming) (EC 4.1.3.27), encoded by WP_129880904.1 and WP_129880903.1.
- NADP + Shikimate <-> 3-Dehydroshikimate + NADPH + H+ in the cytosol. Shikimate:NADP+ 3-oxidoreductase (EC 1.1.1.25, 1.1.1.282), encoded by WP_129881046.1.
- NAD + Shikimate <-> NADH + H+ + 3-Dehydroshikimate in the cytosol. shikimate:NAD+ 3-oxidoreductase (EC 1.1.1.-, 1.1.1.282), encoded by WP_129881046.1.
- Quinate + NAD <-> NADH + H+ + 5-Dehydroquinate in the cytosol. L-quinate:NAD+ 3-oxidoreductase (EC 1.1.1.24, 1.1.1.282), encoded by WP_129881046.1.
- 5-Dehydroquinate -> H2O + 3-Dehydroshikimate in the cytosol. 3-Dehydroquinate hydro-lyase (EC 4.2.1.10), encoded by WP_129881009.1.
- NADP + Quinate <-> NADPH + H+ + 5-Dehydroquinate in the cytosol. L-quinate:NADP+ 3-oxidoreductase (EC 1.1.1.282), encoded by WP_129881046.1.
- H2O + Phosphoenolpyruvate + D-Erythrose4-phosphate -> Phosphate + DAHP in the cytosol. Phosphoenolpyruvate:D-erythrose-4-phosphate C-(1-carboxyvinyl)transferase (phosphate hydrolysing, 2-carboxy-2-oxoethyl-forming) (EC 2.5.1.54, 4.1.2.15), encoded by WP_058204683.1 or WP_012896956.1.
- DAHP -> 5-Dehydroquinate + Phosphate in the cytosol. 2-Dehydro-3-deoxy-D-arabino-heptonate 7-phosphate phosphate-lyase (cyclyzing) (EC 4.2.3.4), encoded by WP_058203548.1.

Genes: WP_129880901.1, WP_129880900.1, WP_129881040.1, WP_129881042.1, WP_129881041.1, WP_058203548.1, WP_129880904.1, WP_129880903.1, WP_023190154.1, WP_058203948.1, WP_129881046.1, WP_038601780.1, WP_129880902.1, WP_047206484.1, WP_129881009.1, WP_058204683.1, WP_012896956.1, WP_058204744.1

Subsystem: Phenylalanine, tyrosine and tryptophan biosynthesis